purine deoxyribonucleosides degradation II in an organism or community that the file does not name
Subsystem of L_lactis_310 (DriesClose/Validation-PaRMMoSaHN), a genome-scale metabolic model of an organism or community that the file does not name. It holds 13 reactions and 3 genes.

- H2O + H+ + Adenosine → NH3 + Inosine in the cytosol. Adenosine aminohydrolase (EC 3.5.4.4), encoded by MAHDIM_02080.
- Phosphate + Inosine ⇌ Ribose 1-phosphate + HYXN in the cytosol. inosine:phosphate alpha-D-ribosyltransferase (EC 2.4.2.1), encoded by MAHDIM_05750.
- Phosphate + Deoxyinosine ⇌ HYXN + deoxyribose-1-phosphate in the cytosol. Deoxyinosine:orthophosphate ribosyltransferase (EC 2.4.2.2, 2.4.2.4), encoded by MAHDIM_05750 or MAHDIM_07850.
- Phosphate + Deoxyguanosine ⇌ Guanine + deoxyribose-1-phosphate in the cytosol. Deoxyguanosine:orthophosphate ribosyltransferase (EC 2.4.2.2, 2.4.2.4), encoded by MAHDIM_05750 or MAHDIM_07850.
- Phosphate + Guanosine ⇌ Ribose 1-phosphate + Guanine in the cytosol. guanosine:phosphate alpha-D-ribosyltransferase (EC 2.4.2.1), encoded by MAHDIM_05750.
- Phosphate + Adenosine ⇌ Adenine + Ribose 1-phosphate in the cytosol. Adenosine:phosphate alpha-D-ribosyltransferase (EC 2.4.2.1), encoded by MAHDIM_05750.
- Phosphate + Deoxyadenosine ⇌ Adenine + deoxyribose-1-phosphate in the cytosol. Deoxyadenosine:orthophosphate ribosyltransferase (EC 2.4.2.1), encoded by MAHDIM_05750.
- Phosphate + Deoxyuridine ⇌ Uracil + deoxyribose-1-phosphate in the cytosol. deoxyuridine:orthophosphate 2-deoxy-D-ribosyltransferase (EC 2.4.2.2, 2.4.2.4), encoded by MAHDIM_05750 or MAHDIM_07850.
- Phosphate + Nebularine ⇌ Ribose 1-phosphate + Purine in the cytosol. purine-nucleoside:phosphate ribosyltransferase (EC 2.4.2.1), encoded by MAHDIM_05750.
- Phosphate + N-Ribosylnicotinamide → H+ + Ribose 1-phosphate + Nicotinamide in the cytosol. N-Ribosylnicotinamide:orthophosphate ribosyltransferase (EC 2.4.2.1), encoded by MAHDIM_05750.
- Phosphate + Nicotinate D-ribonucleoside → H+ + Ribose 1-phosphate + Niacin in the cytosol. Nicotinate D-ribonucleoside:orthophosphate ribosyltransferase (EC 2.4.2.1), encoded by MAHDIM_05750.
- Phosphate + Xanthosine → Ribose 1-phosphate + XAN in the cytosol. Xanthosine:orthophosphate ribosyltransferase (EC 2.4.2.1), encoded by MAHDIM_05750.
- H2O + H+ + Deoxyadenosine → NH3 + Deoxyinosine in the cytosol. Deoxyadenosine aminohydrolase (EC 3.5.4.4), encoded by MAHDIM_02080.